Wood Ljungadhl Pathway in Nitrosomonas europaea
Subsystem of iGC535_HCO3High (abzuniga22/gem3), a genome-scale metabolic model of Nitrosomonas europaea. It holds 4 reactions and 2 genes.

- Carbon monoxide + Ferredoxin (oxidized form 4:2) + H2O → CO2 + Ferredoxin (reduced form 4:2) + 2 H+ in the cytosol. Carbon monoxide dehydrogenase / acetyl-CoA synthase 2, encoded by ALW85_RS12015.
- ATP + Formate + 5,6,7,8-Tetrahydrofolate → 10-Formyltetrahydrofolate + ADP + Phosphate in the cytosol. Formate-tetrahydrofolate ligase (EC 6.3.4.3), encoded by ALW85_RS01910.
- H2O + 5,10-Methenyltetrahydrofolate ⇌ 10-Formyltetrahydrofolate + H+ in the cytosol. Methenyltetrahydrofolate cyclohydrolase (EC 1.5.1.15, 3.5.4.9), encoded by ALW85_RS01910.
- 5,10-Methylenetetrahydrofolate + NADP+ ⇌ 5,10-Methenyltetrahydrofolate + NADPH in the cytosol. Methylenetetrahydrofolate dehydrogenase (NADP) (EC 1.5.1.5), encoded by ALW85_RS01910.